# Folate transport and metabolism - Thermomonas sp. XSG
KEGG pathway thex04981
Organism: Thermomonas sp. XSG (Prokaryotes > Bacteria > other Gammaproteobacteria > Thermomonas)
Genes are placed on KEGG's reference pathway by orthology. The organism may not use every step.
Only part of this genome's gene assignments is listed here.
Class: Organismal Systems > Digestive system

## Genes
* ICG51_001091: serine hydroxymethyltransferase [K00600; EC 2.1.2.1]
